PlantCoreMetabolism v2.1.0 (corihart/Thesis_code): salvagepathwaysofpurinenucleosidesII(plant)
Organism: an organism or community that the file does not name
3 reactions.

- H2O + AMP + H+ -> NH3 + IMP in the cytoplasm. AMP-DEAMINASE-RXN:NIL (EC 3.5.4.6), no gene assigned.
- H2O + NAD + IMP -> NADH + XANTHOSINE-5-PHOSPHATE + H+ in the cytoplasm. IMP-DEHYDROG-RXN:NIL (EC 1.1.1.205), no gene assigned.
- Adenosine + ATP -> AMP + ADP + 0.84 H+ in the cytoplasm. ADENOSINE-KINASE-RXN:Adenosine kinase (EC 2.7.1.20), no gene assigned.